matlab (sysbiolux/ISB705MetabolicNetworkModeling): Transport, extracellular (part 17 of 21)
Organism: Homo sapiens
2652 reactions and 291 genes.

2111. Transport of Sphingomyelin (D18:0/25:0)
   Sm (D18:0/25:0), Sphingomyelin [cytosol] => Sm (D18:0/25:0), Sphingomyelin [extracellular space]
   Note: When situated in a membrane, sphingolipids first of all can diffuse as monomers in four directions. If we do not take into account the motions of the entire molecule that do not result in transport, like the rotation around their longitudinal axis and the wobble (279), sphingolipids can diffuse laterally in the two-dimensional plane of the membrane

2112. Extracellular Transport of Digalactosylceramidesulfate, Active Transport, EC 3.6.3.44
   H2O [cytosol] + ATP [cytosol] + Digalactosylceramidesulfate [cytosol] => H+ [cytosol] + ADP [cytosol] + Orthophosphate [cytosol] + Digalactosylceramidesulfate [extracellular space]
   Genes: ABCB1 or ABCC1
   Note: When situated in a membrane, sphingolipids first of all can diffuse as monomers in four directions. If we do not take into account the motions of the entire molecule that do not result in transport, like the rotation around their longitudinal axis and the wobble (279), sphingolipids can diffuse laterally in the two-dimensional plane of the membrane

2113. Extracellular Transport of Sphingomyeline, Active Transport, EC 3.6.3.44
   H2O [cytosol] + ATP [cytosol] + Sphingomyelin [cytosol] => H+ [cytosol] + ADP [cytosol] + Orthophosphate [cytosol] + Sphingomyelin [extracellular space]
   Genes: ABCB1 or ABCC1
   Note: When situated in a membrane, sphingolipids first of all can diffuse as monomers in four directions. If we do not take into account the motions of the entire molecule that do not result in transport, like the rotation around their longitudinal axis and the wobble (279), sphingolipids can diffuse laterally in the two-dimensional plane of the membrane

2114. Transport of Sphingomyelin (D18:0/24:1), Active Transport, EC 3.6.3.44
   H2O [cytosol] + ATP [cytosol] + Sm (D18:0/24:1), Sphingomyelin [cytosol] => H+ [cytosol] + ADP [cytosol] + Orthophosphate [cytosol] + Sm (D18:0/24:1), Sphingomyelin [extracellular space]
   Genes: ABCB1 or ABCC1
   Note: When situated in a membrane, sphingolipids first of all can diffuse as monomers in four directions. If we do not take into account the motions of the entire molecule that do not result in transport, like the rotation around their longitudinal axis and the wobble (279), sphingolipids can diffuse laterally in the two-dimensional plane of the membrane

2115. Transport of Sphingomyelin (D18:1/14:0), Active Transport, EC 3.6.3.44
   H2O [cytosol] + ATP [cytosol] + Sm (D18:1/14:0), Sphingomyelin [cytosol] => H+ [cytosol] + ADP [cytosol] + Orthophosphate [cytosol] + Sm (D18:1/14:0), Sphingomyelin [extracellular space]
   Genes: ABCB1 or ABCC1
   Note: When situated in a membrane, sphingolipids first of all can diffuse as monomers in four directions. If we do not take into account the motions of the entire molecule that do not result in transport, like the rotation around their longitudinal axis and the wobble (279), sphingolipids can diffuse laterally in the two-dimensional plane of the membrane

2116. Transport of Sphingomyelin (D18:1/15:0), Active Transport, EC 3.6.3.44
   H2O [cytosol] + ATP [cytosol] + Sm (D18:1/15:0), Sphingomyelin [cytosol] => H+ [cytosol] + ADP [cytosol] + Orthophosphate [cytosol] + Sm (D18:1/15:0), Sphingomyelin [extracellular space]
   Genes: ABCB1 or ABCC1
   Note: When situated in a membrane, sphingolipids first of all can diffuse as monomers in four directions. If we do not take into account the motions of the entire molecule that do not result in transport, like the rotation around their longitudinal axis and the wobble (279), sphingolipids can diffuse laterally in the two-dimensional plane of the membrane

2117. Transport of Sphingomyelin (D18:1/16:0), Active Transport, EC 3.6.3.44
   H2O [cytosol] + ATP [cytosol] + Sm (D18:1/16:0), Sphingomyelin [cytosol] => H+ [cytosol] + ADP [cytosol] + Orthophosphate [cytosol] + Sm (D18:1/16:0), Sphingomyelin [extracellular space]
   Genes: ABCB1 or ABCC1
   Note: When situated in a membrane, sphingolipids first of all can diffuse as monomers in four directions. If we do not take into account the motions of the entire molecule that do not result in transport, like the rotation around their longitudinal axis and the wobble (279), sphingolipids can diffuse laterally in the two-dimensional plane of the membrane

2118. Transport of Sphingomyelin (D18:1/16:1), Active Transport, EC 3.6.3.44
   H2O [cytosol] + ATP [cytosol] + Sm (D18:1/16:1), Sphingomyelin [cytosol] => H+ [cytosol] + ADP [cytosol] + Orthophosphate [cytosol] + Sm (D18:1/16:1), Sphingomyelin [extracellular space]
   Genes: ABCB1 or ABCC1
   Note: When situated in a membrane, sphingolipids first of all can diffuse as monomers in four directions. If we do not take into account the motions of the entire molecule that do not result in transport, like the rotation around their longitudinal axis and the wobble (279), sphingolipids can diffuse laterally in the two-dimensional plane of the membrane

2119. Transport of Sphingomyelin (D18:1/17:0), Active, EC 3.6.3.44
   H2O [cytosol] + ATP [cytosol] + Sm (D18:1/17:0), Sphingomyelin [cytosol] => H+ [cytosol] + ADP [cytosol] + Orthophosphate [cytosol] + Sm (D18:1/17:0), Sphingomyelin [extracellular space]
   Genes: ABCB1 or ABCC1
   Note: When situated in a membrane, sphingolipids first of all can diffuse as monomers in four directions. If we do not take into account the motions of the entire molecule that do not result in transport, like the rotation around their longitudinal axis and the wobble (279), sphingolipids can diffuse laterally in the two-dimensional plane of the membrane

2120. Transport of Sphingomyelin (D18:1/18:0), Active, EC 3.6.3.44
   H2O [cytosol] + ATP [cytosol] + Sm (D18:1/18:0), Sphingomyelin [cytosol] => H+ [cytosol] + ADP [cytosol] + Orthophosphate [cytosol] + Sm (D18:1/18:0), Sphingomyelin [extracellular space]
   Genes: ABCB1 or ABCC1
   Note: When situated in a membrane, sphingolipids first of all can diffuse as monomers in four directions. If we do not take into account the motions of the entire molecule that do not result in transport, like the rotation around their longitudinal axis and the wobble (279), sphingolipids can diffuse laterally in the two-dimensional plane of the membrane

2121. Transport of Sphingomyelin (D18:1/18:1), Active, EC 3.6.3.44
   H2O [cytosol] + ATP [cytosol] + Sm (D18:1/18:1), Sphingomyelin [cytosol] => H+ [cytosol] + ADP [cytosol] + Orthophosphate [cytosol] + Sm (D18:1/18:1), Sphingomyelin [extracellular space]
   Genes: ABCB1 or ABCC1
   Note: When situated in a membrane, sphingolipids first of all can diffuse as monomers in four directions. If we do not take into account the motions of the entire molecule that do not result in transport, like the rotation around their longitudinal axis and the wobble (279), sphingolipids can diffuse laterally in the two-dimensional plane of the membrane

2122. Transport of Sphingomyelin (D18:1/20:0), Active, EC 3.6.3.44
   H2O [cytosol] + ATP [cytosol] + Sm (D18:1/20:0), Sphingomyelin [cytosol] => H+ [cytosol] + ADP [cytosol] + Orthophosphate [cytosol] + Sm (D18:1/20:0), Sphingomyelin [extracellular space]
   Genes: ABCB1 or ABCC1
   Note: When situated in a membrane, sphingolipids first of all can diffuse as monomers in four directions. If we do not take into account the motions of the entire molecule that do not result in transport, like the rotation around their longitudinal axis and the wobble (279), sphingolipids can diffuse laterally in the two-dimensional plane of the membrane

2123. Transport of Sphingomyelin (D18:1/20:1), Active, EC 3.6.3.44
   H2O [cytosol] + ATP [cytosol] + Sm (D18:1/20:1), Sphingomyelin [cytosol] => H+ [cytosol] + ADP [cytosol] + Orthophosphate [cytosol] + Sm (D18:1/20:1), Sphingomyelin [extracellular space]
   Genes: ABCB1 or ABCC1
   Note: When situated in a membrane, sphingolipids first of all can diffuse as monomers in four directions. If we do not take into account the motions of the entire molecule that do not result in transport, like the rotation around their longitudinal axis and the wobble (279), sphingolipids can diffuse laterally in the two-dimensional plane of the membrane

2124. Transport of Sphingomyelin (D18:1/21:0), Active, EC 3.6.3.44
   H2O [cytosol] + ATP [cytosol] + Sm (D18:1/21:0), Sphingomyelin [cytosol] => H+ [cytosol] + ADP [cytosol] + Orthophosphate [cytosol] + Sm (D18:1/21:0), Sphingomyelin [extracellular space]
   Genes: ABCB1 or ABCC1
   Note: When situated in a membrane, sphingolipids first of all can diffuse as monomers in four directions. If we do not take into account the motions of the entire molecule that do not result in transport, like the rotation around their longitudinal axis and the wobble (279), sphingolipids can diffuse laterally in the two-dimensional plane of the membrane

2125. Transport of Sphingomyelin (D18:1/22:0), Active Transport, EC 3.6.3.44
   H2O [cytosol] + ATP [cytosol] + Sm (D18:1/22:0), Sphingomyelin [cytosol] => H+ [cytosol] + ADP [cytosol] + Orthophosphate [cytosol] + Sm (D18:1/22:0), Sphingomyelin [extracellular space]
   Genes: ABCB1 or ABCC1
   Note: When situated in a membrane, sphingolipids first of all can diffuse as monomers in four directions. If we do not take into account the motions of the entire molecule that do not result in transport, like the rotation around their longitudinal axis and the wobble (279), sphingolipids can diffuse laterally in the two-dimensional plane of the membrane

2126. Transport of Sphingomyelin (D18:1/22:1), Active, EC 3.6.3.44
   H2O [cytosol] + ATP [cytosol] + Sm (D18:1/22:1), Sphingomyelin [cytosol] => H+ [cytosol] + ADP [cytosol] + Orthophosphate [cytosol] + Sm (D18:1/22:1), Sphingomyelin [extracellular space]
   Genes: ABCB1 or ABCC1
   Note: When situated in a membrane, sphingolipids first of all can diffuse as monomers in four directions. If we do not take into account the motions of the entire molecule that do not result in transport, like the rotation around their longitudinal axis and the wobble (279), sphingolipids can diffuse laterally in the two-dimensional plane of the membrane

2127. Transport of Sphingomyelin (D18:1/23:0), Active, EC 3.6.3.44
   H2O [cytosol] + ATP [cytosol] + Sm (D18:1/23:0), Sphingomyelin [cytosol] => H+ [cytosol] + ADP [cytosol] + Orthophosphate [cytosol] + Sm (D18:1/23:0), Sphingomyelin [extracellular space]
   Genes: ABCB1 or ABCC1
   Note: When situated in a membrane, sphingolipids first of all can diffuse as monomers in four directions. If we do not take into account the motions of the entire molecule that do not result in transport, like the rotation around their longitudinal axis and the wobble (279), sphingolipids can diffuse laterally in the two-dimensional plane of the membrane

2128. Transport of Sphingomyelin (D18:0/24:0), Active Transport, EC 3.6.3.44
   H2O [cytosol] + ATP [cytosol] + Sm (D18:0/24:0), Sphingomyelin [cytosol] => H+ [cytosol] + ADP [cytosol] + Orthophosphate [cytosol] + Sm (D18:0/24:0), Sphingomyelin [extracellular space]
   Genes: ABCB1 or ABCC1
   Note: When situated in a membrane, sphingolipids first of all can diffuse as monomers in four directions. If we do not take into account the motions of the entire molecule that do not result in transport, like the rotation around their longitudinal axis and the wobble (279), sphingolipids can diffuse laterally in the two-dimensional plane of the membrane

2129. Transport of Sphingomyelin (D18:0/25:0), Active Transport, EC 3.6.3.44
   H2O [cytosol] + ATP [cytosol] + Sm (D18:0/25:0), Sphingomyelin [cytosol] => H+ [cytosol] + ADP [cytosol] + Orthophosphate [cytosol] + Sm (D18:0/25:0), Sphingomyelin [extracellular space]
   Genes: ABCB1 or ABCC1
   Note: When situated in a membrane, sphingolipids first of all can diffuse as monomers in four directions. If we do not take into account the motions of the entire molecule that do not result in transport, like the rotation around their longitudinal axis and the wobble (279), sphingolipids can diffuse laterally in the two-dimensional plane of the membrane

2130. Transport of 2-Hydroxy-Glutarate, Extracellular
   2-Hydroxy-Glutarate [cytosol] => 2-Hydroxy-Glutarate [extracellular space]
   Evidence: PMID 16573641
   Note: no evidence found for such reaction, but detected in urine (HMDB59655)

2131. Transport of Glutarate, Extracellular
   Glutarate [cytosol] => Glutarate [extracellular space]
   Note: no evidence found for such reaction, but detected in urine (HMDB00661)

2132. Transport of 7Z, 10Z-Hexadecadienoic Acid into Extracellular Space
   H2O [cytosol] + ATP [cytosol] + 7Z,10Z-Hexadecadienoic Acid [cytosol] => H+ [cytosol] + ADP [cytosol] + Orthophosphate [cytosol] + 7Z,10Z-Hexadecadienoic Acid [extracellular space]
   Evidence: PMID 24653705, 9831619, 5555776, 23104810
   Note: ABC transport for very long chain fatty acids

2133. Transport of 7, 10, 13-Hexadecatrienoic Acid into Extracellular Space
   H2O [cytosol] + ATP [cytosol] + (Z,Z,Z)-7,10,13-Hexadecatrienoic Acid [cytosol] => H+ [cytosol] + ADP [cytosol] + Orthophosphate [cytosol] + (Z,Z,Z)-7,10,13-Hexadecatrienoic Acid [extracellular space]
   Evidence: PMID 24653705, 9831619, 5555776, 23104810
   Note: ABC transport for very long chain fatty acids

2134. Transport of Trans-Delta-2-Heptadecanoic Acid, Extracellular
   H2O [cytosol] + ATP [cytosol] + Trans-Delta-2-Heptadecanoic Acid [cytosol] => H+ [cytosol] + ADP [cytosol] + Orthophosphate [cytosol] + Trans-Delta-2-Heptadecanoic Acid [extracellular space]
   Evidence: PMID 24653705, 9831619, 5555776, 23104810
   Note: ABC transport for very long chain fatty acids

2135. Transport of Trans, Cis, Cis-2, 11, 14-Eicosatrienoic Acid
   H2O [cytosol] + ATP [cytosol] + Trans,Cis,Cis-2,11,14-Eicosatrienoic Acid [cytosol] => H+ [cytosol] + ADP [cytosol] + Orthophosphate [cytosol] + Trans,Cis,Cis-2,11,14-Eicosatrienoic Acid [extracellular space]
   Note: ABC transport for very long chain fatty acids

2136. Transport of 5, 8, 11, 14, 17-Eicosapentenoic Acid, Extracellular Space
   H2O [cytosol] + ATP [cytosol] + 5,8,11,14,17-Eicosapentenoic Acid [cytosol] => H+ [cytosol] + ADP [cytosol] + Orthophosphate [cytosol] + 5,8,11,14,17-Eicosapentenoic Acid [extracellular space]
   Evidence: PMID 24653705, 9831619, 5555776, 23104810
   Note: ABC transport for very long chain fatty acids

2137. Transport of Agmatinium into Extracellular Space
   Agmatine [cytosol] <=> Agmatine [extracellular space]
   Genes: SLC22A2
   Evidence: PMID 12538837
   Note: Moreover,  the  experiment  clearly  documents  that  ag-matine transport also works from inside to outside the cell. The  transport  mechanism  was  independent  of  Na+. However, from our point of view, the agmatinetransport  mechanism  in  rat  brain  may  well  correspond  toeither OCT2 or EMT. Thus, protonation of the amino group of agmatine dependsvery  much  on  pH.  For  example,  the  fraction  of  agmatinemolecules with a single positive charge will be 2.6% at pH 7.5and 21% at pH 8.5. If agmatine2was the substrate, thenuptake velocity should decline with increasing pH. However,the op

2138. Transport of Androst-4-Ene-3, 17-Dione, Extracellular
   H2O [cytosol] + ATP [cytosol] + Androst-4-Ene-3,17-Dione [cytosol] => H+ [cytosol] + ADP [cytosol] + Orthophosphate [cytosol] + Androst-4-Ene-3,17-Dione [extracellular space]
   Genes: ABCB1
   Evidence: PMID 15290871
   Note: Our studies indicate that several sex-steroid hormones are substrates for P-gp-mediated transport and are also able to induce P-gp expression at both the protein and mRNA level in vitro. Stimulation of P-gp ATPase catalytic activity by steroid hormones was also observed, suggesting physical interactions and identifying a need for further investigations to understand the in vivo effects of endogenous and synthetic steroid hormones on the expression and function of P-gp.

2139. Transport of 16Alpha-Hydroxydehydroepiandrosterone, Extracellular
   H2O [cytosol] + ATP [cytosol] + 16Alpha-Hydroxydehydroepiandrosterone [cytosol] => H+ [cytosol] + ADP [cytosol] + Orthophosphate [cytosol] + 16Alpha-Hydroxydehydroepiandrosterone [extracellular space]
   Genes: ABCB1
   Evidence: PMID 15290871
   Note: Our studies indicate that several sex-steroid hormones are substrates for P-gp-mediated transport and are also able to induce P-gp expression at both the protein and mRNA level in vitro. Stimulation of P-gp ATPase catalytic activity by steroid hormones was also observed, suggesting physical interactions and identifying a need for further investigations to understand the in vivo effects of endogenous and synthetic steroid hormones on the expression and function of P-gp.

2140. Transport of 3Alpha-Hydroxy-5Beta-Androstan-17-One, Extracellular
   H2O [cytosol] + ATP [cytosol] + 3Alpha-Hydroxy-5Beta-Androstan-17-One [cytosol] => H+ [cytosol] + ADP [cytosol] + Orthophosphate [cytosol] + 3Alpha-Hydroxy-5Beta-Androstan-17-One [extracellular space]
   Genes: ABCB1
   Evidence: PMID 15290871
   Note: Our studies indicate that several sex-steroid hormones are substrates for P-gp-mediated transport and are also able to induce P-gp expression at both the protein and mRNA level in vitro. Stimulation of P-gp ATPase catalytic activity by steroid hormones was also observed, suggesting physical interactions and identifying a need for further investigations to understand the in vivo effects of endogenous and synthetic steroid hormones on the expression and function of P-gp.

2141. HMR 9178
   3Alpha-Hydroxy-5Beta-Androstan-17-One [cytosol] <=> 3Alpha-Hydroxy-5Beta-Androstan-17-One [extracellular space]

2142. Transport of 5Alpha-Androstane-3, 17-Dione, Extracellular
   H2O [cytosol] + ATP [cytosol] + 5Alpha-Androstane-3,17-Dione [cytosol] => H+ [cytosol] + ADP [cytosol] + Orthophosphate [cytosol] + 5Alpha-Androstane-3,17-Dione [extracellular space]
   Genes: ABCB1
   Evidence: PMID 15290871
   Note: Our studies indicate that several sex-steroid hormones are substrates for P-gp-mediated transport and are also able to induce P-gp expression at both the protein and mRNA level in vitro. Stimulation of P-gp ATPase catalytic activity by steroid hormones was also observed, suggesting physical interactions and identifying a need for further investigations to understand the in vivo effects of endogenous and synthetic steroid hormones on the expression and function of P-gp.

2143. Transport of 5Alpha-Androstane-3Alpha, 17Beta-Diol, Extracellular
   H2O [cytosol] + ATP [cytosol] + 5Alpha-Androstane-3Alpha,17Beta-Diol [cytosol] => H+ [cytosol] + ADP [cytosol] + Orthophosphate [cytosol] + 5Alpha-Androstane-3Alpha,17Beta-Diol [extracellular space]
   Genes: ABCB1
   Evidence: PMID 15290871
   Note: Our studies indicate that several sex-steroid hormones are substrates for P-gp-mediated transport and are also able to induce P-gp expression at both the protein and mRNA level in vitro. Stimulation of P-gp ATPase catalytic activity by steroid hormones was also observed, suggesting physical interactions and identifying a need for further investigations to understand the in vivo effects of endogenous and synthetic steroid hormones on the expression and function of P-gp.

2144. Transport of 2-Hydroxyestradiol-17Beta, Extracellular
   H2O [cytosol] + ATP [cytosol] + 2-Hydroxyestradiol [cytosol] => H+ [cytosol] + ADP [cytosol] + Orthophosphate [cytosol] + 2-Hydroxyestradiol [extracellular space]
   Genes: ABCB1
   Evidence: PMID 15290871
   Note: Our studies indicate that several sex-steroid hormones are substrates for P-gp-mediated transport and are also able to induce P-gp expression at both the protein and mRNA level in vitro. Stimulation of P-gp ATPase catalytic activity by steroid hormones was also observed, suggesting physical interactions and identifying a need for further investigations to understand the in vivo effects of endogenous and synthetic steroid hormones on the expression and function of P-gp.

2145. Transport of 2-Methoxyestrone, Extracellular
   H2O [cytosol] + ATP [cytosol] + 2-Methoxyestrone [cytosol] => H+ [cytosol] + ADP [cytosol] + Orthophosphate [cytosol] + 2-Methoxyestrone [extracellular space]
   Genes: ABCB1
   Evidence: PMID 15290871
   Note: Our studies indicate that several sex-steroid hormones are substrates for P-gp-mediated transport and are also able to induce P-gp expression at both the protein and mRNA level in vitro. Stimulation of P-gp ATPase catalytic activity by steroid hormones was also observed, suggesting physical interactions and identifying a need for further investigations to understand the in vivo effects of endogenous and synthetic steroid hormones on the expression and function of P-gp.

2146. Transport of 2-Methoxyestradiol-17Beta, Extracellular
   H2O [cytosol] + ATP [cytosol] + 2-Methoxyestradiol-17Beta [cytosol] => H+ [cytosol] + ADP [cytosol] + Orthophosphate [cytosol] + 2-Methoxyestradiol-17Beta [extracellular space]
   Genes: ABCB1
   Evidence: PMID 15290871
   Note: Our studies indicate that several sex-steroid hormones are substrates for P-gp-mediated transport and are also able to induce P-gp expression at both the protein and mRNA level in vitro. Stimulation of P-gp ATPase catalytic activity by steroid hormones was also observed, suggesting physical interactions and identifying a need for further investigations to understand the in vivo effects of endogenous and synthetic steroid hormones on the expression and function of P-gp.

2147. Transport of 21-Hydroxyallopregnanolone, Extracellular
   H2O [cytosol] + ATP [cytosol] + 21-Hydroxyallopregnanolone [cytosol] => H+ [cytosol] + ADP [cytosol] + Orthophosphate [cytosol] + 21-Hydroxyallopregnanolone [extracellular space]
   Genes: ABCB1
   Evidence: PMID 15290871
   Note: Our studies indicate that several sex-steroid hormones are substrates for P-gp-mediated transport and are also able to induce P-gp expression at both the protein and mRNA level in vitro. Stimulation of P-gp ATPase catalytic activity by steroid hormones was also observed, suggesting physical interactions and identifying a need for further investigations to understand the in vivo effects of endogenous and synthetic steroid hormones on the expression and function of P-gp.

2148. Transport of 11-Deoxycortisol, Extracellular
   11-Deoxycortisol [cytosol] + H2O [cytosol] + ATP [cytosol] => H+ [cytosol] + ADP [cytosol] + Orthophosphate [cytosol] + 11-Deoxycortisol [extracellular space]
   Genes: ABCB1
   Evidence: PMID 15290871
   Note: Our studies indicate that several sex-steroid hormones are substrates for P-gp-mediated transport and are also able to induce P-gp expression at both the protein and mRNA level in vitro. Stimulation of P-gp ATPase catalytic activity by steroid hormones was also observed, suggesting physical interactions and identifying a need for further investigations to understand the in vivo effects of endogenous and synthetic steroid hormones on the expression and function of P-gp.

2149. Transport of 11-Deoxycorticosterone, Extracellular
   11-Deoxycorticosterone [cytosol] + H2O [cytosol] + ATP [cytosol] => H+ [cytosol] + ADP [cytosol] + Orthophosphate [cytosol] + 11-Deoxycorticosterone [extracellular space]
   Genes: ABCB1
   Evidence: PMID 15290871
   Note: Our studies indicate that several sex-steroid hormones are substrates for P-gp-mediated transport and are also able to induce P-gp expression at both the protein and mRNA level in vitro. Stimulation of P-gp ATPase catalytic activity by steroid hormones was also observed, suggesting physical interactions and identifying a need for further investigations to understand the in vivo effects of endogenous and synthetic steroid hormones on the expression and function of P-gp.

2150. Transport of Pregnenolone, Extracellular
   H2O [cytosol] + ATP [cytosol] + Pregnenolone [cytosol] => H+ [cytosol] + ADP [cytosol] + Orthophosphate [cytosol] + Pregnenolone [extracellular space]
   Genes: ABCB1
   Evidence: PMID 15290871
   Note: Our studies indicate that several sex-steroid hormones are substrates for P-gp-mediated transport and are also able to induce P-gp expression at both the protein and mRNA level in vitro. Stimulation of P-gp ATPase catalytic activity by steroid hormones was also observed, suggesting physical interactions and identifying a need for further investigations to understand the in vivo effects of endogenous and synthetic steroid hormones on the expression and function of P-gp.

2151. Transport of Allopregnanolone, Extracellular
   H2O [cytosol] + ATP [cytosol] + Allopregnanolone [cytosol] => H+ [cytosol] + ADP [cytosol] + Orthophosphate [cytosol] + Allopregnanolone [extracellular space]
   Genes: ABCB1
   Evidence: PMID 15290871
   Note: Our studies indicate that several sex-steroid hormones are substrates for P-gp-mediated transport and are also able to induce P-gp expression at both the protein and mRNA level in vitro. Stimulation of P-gp ATPase catalytic activity by steroid hormones was also observed, suggesting physical interactions and identifying a need for further investigations to understand the in vivo effects of endogenous and synthetic steroid hormones on the expression and function of P-gp.

2152. Transport of 17Alpha-Hydroxyprogesterone, Extracellular
   H2O [cytosol] + ATP [cytosol] + 17Alpha-Hydroxyprogesterone [cytosol] => H+ [cytosol] + ADP [cytosol] + Orthophosphate [cytosol] + 17Alpha-Hydroxyprogesterone [extracellular space]
   Genes: ABCB1
   Evidence: PMID 15290871
   Note: Our studies indicate that several sex-steroid hormones are substrates for P-gp-mediated transport and are also able to induce P-gp expression at both the protein and mRNA level in vitro. Stimulation of P-gp ATPase catalytic activity by steroid hormones was also observed, suggesting physical interactions and identifying a need for further investigations to understand the in vivo effects of endogenous and synthetic steroid hormones on the expression and function of P-gp.

2153. Transport of 17Alpha-Hydroxypregnenolone, Extracellular
   H2O [cytosol] + ATP [cytosol] + 17Alpha-Hydroxypregnenolone [cytosol] => H+ [cytosol] + ADP [cytosol] + Orthophosphate [cytosol] + 17Alpha-Hydroxypregnenolone [extracellular space]
   Genes: ABCB1
   Evidence: PMID 15290871
   Note: Our studies indicate that several sex-steroid hormones are substrates for P-gp-mediated transport and are also able to induce P-gp expression at both the protein and mRNA level in vitro. Stimulation of P-gp ATPase catalytic activity by steroid hormones was also observed, suggesting physical interactions and identifying a need for further investigations to understand the in vivo effects of endogenous and synthetic steroid hormones on the expression and function of P-gp.

2154. Transport of 5Alpha-Pregnane-3, 20-Dione, Extracellular
   H2O [cytosol] + ATP [cytosol] + 5Alpha-Pregnane-3,20-Dione [cytosol] => H+ [cytosol] + ADP [cytosol] + Orthophosphate [cytosol] + 5Alpha-Pregnane-3,20-Dione [extracellular space]
   Genes: ABCB1
   Evidence: PMID 15290871
   Note: Our studies indicate that several sex-steroid hormones are substrates for P-gp-mediated transport and are also able to induce P-gp expression at both the protein and mRNA level in vitro. Stimulation of P-gp ATPase catalytic activity by steroid hormones was also observed, suggesting physical interactions and identifying a need for further investigations to understand the in vivo effects of endogenous and synthetic steroid hormones on the expression and function of P-gp.

2155. Transport of Pregnenolone Sulfate, Extracellular
   H2O [cytosol] + ATP [cytosol] + Pregnenolone Sulfate [cytosol] => H+ [cytosol] + ADP [cytosol] + Orthophosphate [cytosol] + Pregnenolone Sulfate [extracellular space]
   Genes: ABCB1
   Evidence: PMID 15290871
   Note: Our studies indicate that several sex-steroid hormones are substrates for P-gp-mediated transport and are also able to induce P-gp expression at both the protein and mRNA level in vitro. Stimulation of P-gp ATPase catalytic activity by steroid hormones was also observed, suggesting physical interactions and identifying a need for further investigations to understand the in vivo effects of endogenous and synthetic steroid hormones on the expression and function of P-gp.

2156. Transport of 17Alpha-Hydroxypregnenolone Sulfate, Extracellular
   H2O [cytosol] + ATP [cytosol] + 17Alpha-Hydroxypregnenolone Sulfate [cytosol] => H+ [cytosol] + ADP [cytosol] + Orthophosphate [cytosol] + 17Alpha-Hydroxypregnenolone Sulfate [extracellular space]
   Genes: ABCB1
   Evidence: PMID 15290871
   Note: Our studies indicate that several sex-steroid hormones are substrates for P-gp-mediated transport and are also able to induce P-gp expression at both the protein and mRNA level in vitro. Stimulation of P-gp ATPase catalytic activity by steroid hormones was also observed, suggesting physical interactions and identifying a need for further investigations to understand the in vivo effects of endogenous and synthetic steroid hormones on the expression and function of P-gp.

2157. Transport (ATP-Dependent) into Extracellular Space, EC 3.6.3.44
   H2O [cytosol] + ATP [cytosol] + 4-Hydroxy-2-Nonenal [cytosol] => H+ [cytosol] + ADP [cytosol] + Orthophosphate [cytosol] + 4-Hydroxy-2-Nonenal [extracellular space]
   Genes: ABCC1
   Evidence: PMID 17121932

2158. Transport by Glut-5 Transporter into Extracellular Space
   D-Glucarate [extracellular space] <=> D-Glucarate [cytosol]
   Genes: SLC2A5
   Evidence: PMID 23084044
   Note: Radiolabeled Glucarate ([(99m)Tc]GLA) uptake is related to GLUT-5 transporter expression and transport.

2159. 2-Hydroxyphenylacetate Proton Symport, Cytosol, EC 3.6.3.44
   H+ [cytosol] + 2-Hydroxyphenylacetate [cytosol] <=> H+ [extracellular space] + 2-Hydroxyphenylacetate [extracellular space]
   Genes: SLC16A1
   Evidence: PMID 15686408
   Note: Proton symport by monocarboxylic acid transporter (MCT1). Also known as SLC16A1. (Entrez Gene ID: 6566)

2160. N (8)-Acetylspermidinium Transport, Cytosol
   N(8)-Acetylspermidine [cytosol] <=> N(8)-Acetylspermidine [extracellular space]
   Genes: SLC22A1
   Evidence: PMID 23851697
   Note: OCT1 also known as SLC22A1. Polymaine transporter are not well understood however it is believed that OCT1 is the transporter of spermidine.

2161. Facilitated Diffusion Through Uniport Oct2 into Extracellular Space
   N-Methylsalsolinol [cytosol] <=> N-Methylsalsolinol [extracellular space]
   Genes: SLC22A2
   Evidence: PMID 17460754
   Note: evidence for uptake in kidney and neuroblastoma cells by the OCT2 transporter (encoded by solute carrier (SLC) 22A2 gene)

2162. Transport by Pmat Transporter into Extracellular Space, EC 3.6.3.44
   H+ [cytosol] + N-Methylsalsolinol [cytosol] <=> H+ [extracellular space] + N-Methylsalsolinol [extracellular space]
   Genes: SLC29A4
   Evidence: PMID 26376205
   Note: evidence for uptake in vitro in kidney cells, probably through the PMAT transporter using proton gradient

2163. Facilitated Diffusion Through Uniport Oct2 into Extracellular Space, EC 3.6.3.44
   (-)-Salsolinol [cytosol] <=> (-)-Salsolinol [extracellular space]
   Genes: SLC22A2
   Evidence: PMID 17460754
   Note: evidence for uptake in kidney and neuroblastoma cells by the OCT2 transporter (encoded by solute carrier (SLC) 22A2 gene)

2164. Transport by Monocarboxylate Transporter-2 into Extracellular Space
   H+ [extracellular space] + 2-Oxobutanoate [extracellular space] <=> H+ [cytosol] + 2-Oxobutanoate [cytosol]
   Genes: SLC16A7
   Evidence: PMID 9786900
   Note: Proton-coupled monocarboxylate transporter. Catalyzes the rapid transport across the plasma membrane of many monocarboxylates such as lactate, pyruvate, branched-chain oxo acids derived from leucine, valine and isoleucine, and the ketone bodies acetoacetate, beta-hydroxybutyrate and acetate.

2165. Transport by ABCg2 into Extracellular Space, EC 3.6.3.44
   H2O [cytosol] + ATP [cytosol] + Protoporphyrin [cytosol] => H+ [cytosol] + ADP [cytosol] + Orthophosphate [cytosol] + Protoporphyrin [extracellular space]
   Genes: ABCG2
   Evidence: PMID 20705604
   Note: ABCG2 strongly interacts with heme, hemin, PPIX, ZnPPIX, CoPPIX, and much less efficiently with pheophorbide a, but not with vitamin B12."

2166. Tyraminium Proton Symport, Cytosol, EC 3.6.3.44
   H+ [cytosol] + Tyramine [cytosol] <=> H+ [extracellular space] + Tyramine [extracellular space]
   Genes: SLC29A4
   Evidence: PMID 16099839
   Note: Also known as PMAT.

2167. Tyraminium Transport, Cytosol, EC 3.6.3.44
   Tyramine [cytosol] <=> Tyramine [extracellular space]
   Genes: SLC22A1 or SLC22A2 or SLC22A3
   Evidence: PMID 16722235
   Note: OCT1 and OCT2 expressed in  liver and kidney, respectively. OCT3 broader distribution. Also known as SLC22A1-3.

2168. Tryptaminium Transport, Cytosol
   H+ [cytosol] + Tryptamine [cytosol] <=> H+ [extracellular space] + Tryptamine [extracellular space]
   Genes: SLC29A4
   Evidence: PMID 16099839, 22396231
   Note: Also known as PMAT.

2169. Transport in via Sodium Symport into Extracellular Space
   Sodium [extracellular space] + Selenomethionine [extracellular space] => Sodium [cytosol] + Selenomethionine [cytosol]
   Genes: SLC38A1 or SLC6A14 or SLC38A2 or SLC22A5 or (SLC6A19 and CLTRN) or (SLC6A19 and ACE2)
   Evidence: PMID 2723818
   Note: The results of the present study unequivocally prove the existence of a common Na+-dependent transport mechanism for Se-Met and Met in the jejunal BBM. SeMet and Met were actively transported across the BBM by a mechanism specific for neutral amino acids.

2170. Assumed Passive Diffusion into Extracellular Space
   Selenomethionine [extracellular space] <=> Selenomethionine [cytosol]
   Note: no evidence found for specific transporter

2171. Transport (ATP-Dependent) into Extracellular Space, EC 3.6.3.44
   H2O [cytosol] + ATP [cytosol] + 18R-Hydroxy-5Z,8Z,11Z,14Z,16E-Eicosapentaenoic Acid [cytosol] => H+ [cytosol] + ADP [cytosol] + Orthophosphate [cytosol] + 18R-Hydroxy-5Z,8Z,11Z,14Z,16E-Eicosapentaenoic Acid [extracellular space]
   Genes: ABCC4 or ABCC1
   Evidence: PMID 18353444, 23945567

2172. Transport (ATP-Dependent) into Extracellular Space
   H2O [cytosol] + ATP [cytosol] + (+-)-5-Hydroxy-6E,8Z,11Z,14Z,17Z-Eicosapentaenoic Acid [cytosol] => H+ [cytosol] + ADP [cytosol] + Orthophosphate [cytosol] + (+-)-5-Hydroxy-6E,8Z,11Z,14Z,17Z-Eicosapentaenoic Acid [extracellular space]
   Genes: ABCC4 or ABCC1
   Evidence: PMID 18353444, 23945567

2173. Transport (ATP-Dependent) into Extracellular Space, EC 3.6.3.44
   H2O [cytosol] + ATP [cytosol] + 5,15-Dihydroxyeicosatetraenoic Acid [cytosol] => H+ [cytosol] + ADP [cytosol] + Orthophosphate [cytosol] + 5,15-Dihydroxyeicosatetraenoic Acid [extracellular space]
   Genes: ABCC4 or ABCC1
   Evidence: PMID 18353444, 23945567

2174. Transport (ATP-Dependent) into Extracellular Space
   H2O [cytosol] + ATP [cytosol] + 15-Deoxy-Prostaglandin J2 [cytosol] => H+ [cytosol] + ADP [cytosol] + Orthophosphate [cytosol] + 15-Deoxy-Prostaglandin J2 [extracellular space]
   Genes: ABCC4 or ABCC1
   Evidence: PMID 12835412, 18353444

2175. Transport (ATP-Dependent) into Extracellular Space, EC 3.6.3.44
   H2O [cytosol] + ATP [cytosol] + 11-Dehydrothromboxane B2 [cytosol] => H+ [cytosol] + ADP [cytosol] + Orthophosphate [cytosol] + 11-Dehydrothromboxane B2 [extracellular space]
   Genes: ABCC4 or ABCC1
   Evidence: PMID 12835412, 18353444

2176. Transport by Ent1/Ent2 into Extracellular Space
   Quinonoid Dihydrobiopterin [extracellular space] <=> Quinonoid Dihydrobiopterin [cytosol]
   Genes: SLC29A2 or SLC29A1
   Evidence: PMID 20956085
   Note: The molecular basis of BH(2), and BH(4) across the plasma membrane is ENT2. hENT1 could also transport the pterins but less efficiently.  PMID: 20956085"

2177. Export Mediated by ATP Binding Cassette (ABC) Transporters, EC 3.6.3.44
   H2O [cytosol] + ATP [cytosol] + Sphingosine 1-Phosphate [cytosol] => H+ [cytosol] + ADP [cytosol] + Orthophosphate [cytosol] + Sphingosine 1-Phosphate [extracellular space]
   Genes: ABCC1 or ABCA1
   Note: evidenced in mast cells (ABCC1), astrocytes (ABCA1), endothelial cells (ABCA1 & ABCC1) but not in erythrocytes

2178. Facilitated Diffusion Through Uniport Octs Transporters into Extracellular Space
   Trimethylenediaminium [cytosol] <=> Trimethylenediaminium [extracellular space]
   Genes: SLC22A1 or SLC22A2 or SLC22A3
   Evidence: PMID 23458604, 21128598
   Note: inferred from putrescine (whose strucutre is close to 1,3-diaminopropane) and polyamins transport : carrier-mediated transport for polyamins